KBase model GCF_001553955.1: Cysteine and methionine metabolism
Organism: Faucicola osloensis
12 reactions and 13 genes.
The model file names no subsystems; reactions are grouped by the subsystem or pathway that their identifiers have in BiGG, VMH, KEGG or MetaCyc, so a group may be only a fragment of its pathway.

reaction | equation | compartment | EC | gene rule | PMID
rxn00423_c0: acetyl-CoA:L-serine O-acetyltransferase | Acetyl-CoA + L-Serine -> CoA + O-Acetyl-L-serine | cytosol | 2.3.1.30 | AXE82_RS02275 | -
rxn00649_c0: O3-acetyl-L-serine:hydrogen-sulfide 2-amino-2-carboxyethyltransferase | H2S + O-Acetyl-L-serine -> Acetate + L-Cysteine | cytosol | 2.5.1.47, 2.5.1.65 | cysK or cysM | -
rxn01022_c0: S-methyl-5'-thioadenosine:phosphate S-methyl-5-thio-alpha-D-ribosyl-transferase | Phosphate + 5-Methylthioadenosine <-> Adenine + methylthioribose-1-phosphate | cytosol | 2.4.2.28 | AXE82_RS02525 | -
rxn05957_c0: O4-succinyl-L-homoserine:hydrogen sulfide S-(3-amino-3-carboxypropyl)transferase | H2S + O-Succinyl-L-homoserine -> Succinate + Homocysteine | cytosol | 2.5.1.-, 2.5.1.48 | AXE82_RS05435 and AXE82_RS03140 | -
rxn03052_c0: 5-Methyltetrahydropteroyltri-L-glutamate:L-homocysteine S-methyltransferase | Homocysteine + 5-Methyltetrahydropteroyltri-L-glutamate <-> L-Methionine + Tetrahydropteroyltri-L-glutamate | cytosol | 2.1.1.14 | AXE82_RS10625 | -
rxn00126_c0: ATP:L-methionine S-adenosyltransferase | H2O + ATP + L-Methionine -> Phosphate + PPi + S-Adenosyl-L-methionine + H+ | cytosol | 2.5.1.6 | metK | -
rxn06077_c0: L-methionine:oxidized-thioredoxin S-oxidoreductase | H2O + L-Methionine + trdox <-> L-Methionine S-oxide + trdrd | cytosol | 1.8.4.13, 1.8.4.14 | msrAB and msrA | -
rxn06078_c0: O-acetyl-L-homoserine acetate-lyase (L-homocysteine forming) | H2S2O3 + O-Acetyl-L-homoserine + trdrd -> Acetate + H+ + Sulfite + Homocysteine + trdox | cytosol | - | AXE82_RS05435 and AXE82_RS03140 | -
rxn00693_c0: 5-Methyltetrahydrofolate:L-homocysteine S-methyltransferase | Homocysteine + 5-Methyltetrahydrofolate <-> L-Methionine + Tetrahydrofolate | cytosol | 2.1.1.13 | metH | -
rxn00141_c0: S-Adenosyl-L-homocysteine hydrolase | H2O + S-Adenosyl-homocysteine <-> Homocysteine + Adenosine | cytosol | 3.3.1.1 | ahcY | -
rxn01303_c0: Acetyl-CoA:L-homoserine O-acetyltransferase | Acetyl-CoA + L-Homoserine -> CoA + O-Acetyl-L-homoserine | cytosol | 2.3.1.31 | metX | -
rxn00952_c0: O-acetyl-L-homoserine:hydrogen sulfide S-(3-amino-3-carboxypropyl)transferase | H2S + O-Acetyl-L-homoserine -> Acetate + Homocysteine | cytosol | 2.5.1.49, 4.2.99.10 | AXE82_RS05435 and AXE82_RS03140 | -